Exchange/demand reaction in Marvinbryantia formatexigens
Subsystem of Marvinbryantia_formatexigens_I_52_DSM_14469 (TobyL98/RP2_gutFBA), a genome-scale metabolic model of Marvinbryantia formatexigens. It holds 129 reactions and 115 genes.

1. DM atp(c)
   H2O + ATP -> H+ + phosphate + ADP  (cytosol)

2. DNA replication
   -> DNA replication  (cytosol)
   Genes: 478749.5.peg.117 or (478749.5.peg.1229 and 478749.5.peg.1230) or (478749.5.peg.1571 and 478749.5.peg.352 and 478749.5.peg.3887) or 478749.5.peg.1812 or (478749.5.peg.2106 and 478749.5.peg.2557 and 478749.5.peg.3886) or (478749.5.peg.2212 and 478749.5.peg.4044 and 478749.5.peg.4074 and 478749.5.peg.4086 and 478749.5.peg.4122 and 478749.5.peg.4189 and 478749.5.peg.4224 and 478749.5.peg.4225 and 478749.5.peg.611) or (478749.5.peg.2231 and 478749.5.peg.3458 and 478749.5.peg.4057) or 478749.5.peg.2460 or (478749.5.peg.358 and 478749.5.peg.3666 and 478749.5.peg.3668 and 478749.5.peg.3671 and 478749.5.peg.3672) or 478749.5.peg.773

3. Protein biosynthesis
   -> Protein biosynthesis  (cytosol)
   Genes: 478749.5.peg.1003 and 478749.5.peg.118 and 478749.5.peg.1219 and 478749.5.peg.1224 and 478749.5.peg.1234 and 478749.5.peg.1582 and 478749.5.peg.1849 and 478749.5.peg.1855 and 478749.5.peg.1879 and 478749.5.peg.2098 and 478749.5.peg.2166 and 478749.5.peg.2167 and 478749.5.peg.225 and 478749.5.peg.2409 and 478749.5.peg.2538 and 478749.5.peg.2539 and 478749.5.peg.2560 and 478749.5.peg.2599 and 478749.5.peg.2613 and 478749.5.peg.2614 and 478749.5.peg.2615 and 478749.5.peg.2616 and 478749.5.peg.2617 and 478749.5.peg.2618 and 478749.5.peg.2619 and 478749.5.peg.2620 and 478749.5.peg.2621 and 478749.5.peg.2622 and 478749.5.peg.2623 and 478749.5.peg.2624 and 478749.5.peg.2625 and 478749.5.peg.2626 and 478749.5.peg.2627 and 478749.5.peg.2628 and 478749.5.peg.2629 and 478749.5.peg.2630 and 478749.5.peg.2631 and 478749.5.peg.2632 and 478749.5.peg.2633 and 478749.5.peg.2645 and 478749.5.peg.2699 and 478749.5.peg.2703 and 478749.5.peg.2786 and 478749.5.peg.3039 and 478749.5.peg.3048 and 478749.5.peg.314 and 478749.5.peg.318 and 478749.5.peg.3229 and 478749.5.peg.3230 and 478749.5.peg.3575 and 478749.5.peg.3576 and 478749.5.peg.3578 and 478749.5.peg.3580 and 478749.5.peg.3581 and 478749.5.peg.3582 and 478749.5.peg.3583 and 478749.5.peg.3652 and 478749.5.peg.3665 and 478749.5.peg.3949 and 478749.5.peg.3951 and 478749.5.peg.4001 and 478749.5.peg.4003 and 478749.5.peg.4037 and 478749.5.peg.4043 and 478749.5.peg.4045 and 478749.5.peg.4054 and 478749.5.peg.4132 and 478749.5.peg.4133 and 478749.5.peg.4134 and 478749.5.peg.4135 and 478749.5.peg.4206 and 478749.5.peg.4229 and 478749.5.peg.972 and 478749.5.peg.981 and 478749.5.peg.982 and 478749.5.peg.996

4. RNA transcription
   -> RNA transcription  (cytosol)
   Genes: 478749.5.peg.1221 and 478749.5.peg.1231 and 478749.5.peg.1520 and 478749.5.peg.2109 and 478749.5.peg.2187 and 478749.5.peg.2551 and 478749.5.peg.2552 and 478749.5.peg.3579 and 478749.5.peg.3664 and 478749.5.peg.3889

Boundary reactions, cytosol, leaves the system: Hydroquinone; Produced biomass.

Boundary reactions, cytosol, both ways: 4,5-dihydroxy-2,3-pentanedione; 5,6-Dimethylbenzimidazole.

Boundary reactions, extracellular space, both ways: meso-2,6-Diaminoheptanedioate; acetate; Adenosylcobalamin; D-alanine; L-alanine; L-arabinose; L-argininium(1+); L-asparagine; L-aspartate(1-); Biotin; calcium(2+); Cob(I)alamin; L-cysteinylglycine; Chloride; Co2+; Cu2+; L-cysteine; 2-deoxy-D-ribose; Fe2+; Fe3+; Formate; D-Fructose; Fumarate; D-Galactose; D-glucose; L-glutamine; L-glutamate(1-); Glycine; Glycerol 3-phosphate; proton; Hydrogen; Water; L-histidine; Hypoxanthine; L-isoleucine; potassium; Kestopentaose (4 fru, 1 glc inulin-type fructo-oligosaccharide); Lactose; L-leucine; L-lysinium(1+); Maltose; D-Mannose; L-methionine; L-Methionine Sulfoxide; magnesium; Mn2+; Sodium; Nicotinate; Nicotinamide; L-phenylalanine; hydrogenphosphate; (R)-Pantothenate; L-proline; Putrescine; Pyridoxal; D-ribose; Riboflavin; L-serine; sulfate; Spermidine; Sucrose; L-threonine; Trehalose; L-tyrosine; L-valine; aldehydo-D-xylose; Zinc.

Boundary reactions, extracellular space, leaves the system: chenodeoxycholate; acetaldehyde; L-alanyl-L-aspartate; L-alanyl-L-glutamine; L-alanyl-L-glutamate; L-alanylglycine; L-alanyl-L-histidine; L-alanyl-L-leucine; L-alanyl-L-threonine; Arabinotriose; Arbutin; Cob(II)alamin; Cadmium; Cholate; carbon dioxide; chromate; Dextrin; glycochenodeoxycholate; etha; ethanol; Ferrichrome; glycocholate; Glycyl-L-asparagine; Glycyl-L-aspartate; Gly-Cys; Glycyl-L-glutamine; Glycyl-L-glutamate; Glycylleucine; Glycyl-L-methionine; Glycylphenylalanine; Glycylproline; Glycyl-L-tyrosine; Hg2+; Kestose (2 fru, 1 glc inulin-type fructo-oligosaccharide); Kestotetraose (3 fru, 1 glc inulin-type fructo-oligosaccharide); (R)-lactate; (S)-lactate; Maltohexaose; maltotriose; mannotriose (beta-1,4); D-Methionine; L-methionyl-L-alanine; L-methionine-R-sulfoxide; Nitrogen; Ammonium; O2; Lead; Salicin; Stachyose; Succinate; Taurine; taurocholate; taurochenodeoxycholate; Urea.